L-lysine biosynthesis III in Nostoc punctiforme
Subsystem of Nostoc-punctiforme (paromita98/RECONSTRUCTION-OF-GENOME-SCALE-METABOLIC-MODEL), a genome-scale metabolic model of Nostoc punctiforme. It holds 6 reactions and 5 genes.

1. meso-2,6-diaminoheptanedioate carboxy-lyase (L-lysine-forming) (rxn00313_c0), EC 4.1.1.20
   H+ + meso-2,6-Diaminopimelate => CO2 + L-Lysine  (cytosol)
   Genes: NC_010628_1_7396983_7398266
   KEGG R00451; MetaNetX MNXR97141

2. ATP:L-aspartate 4-phosphotransferase (rxn00337_c0), EC 2.7.2.4
   ATP + L-Aspartate <=> ADP + 4-Phospho-L-aspartate  (cytosol)
   Genes: NC_010628_1_5716472_5715216
   KEGG R00480; MetaNetX MNXR96085

3. L-Aspartate-4-semialdehyde:NADP+ oxidoreductase (phosphorylating) (rxn01643_c0), EC 1.2.1.11
   Phosphate + NADP + L-Aspartate4-semialdehyde <=> H+ + NADPH + 4-Phospho-L-aspartate  (cytosol)
   Genes: NC_010628_1_992020_991031
   KEGG R02291; MetaNetX MNXR96039

4. L-Aspartate-4-semialdehyde hydro-lyase (adding pyruvate and cyclizing) (rxn01644_c0), EC 4.3.3.7, 4.2.1.52
   Pyruvate + L-Aspartate4-semialdehyde => H2O + H+ + (2S,4S)-4-Hydroxy-2,3,4,5-tetrahydrodipicolinate  (cytosol)
   Genes: NC_010628_1_990875_990015

5. 2,3,4,5-Tetrahydrodipicolinate:NAD+ oxidoreductase (rxn02928_c0), EC 1.17.1.8, 1.3.1.26
   H+ + NADH + (2S,4S)-4-Hydroxy-2,3,4,5-tetrahydrodipicolinate => H2O + NAD + tetrahydrodipicolinate  (cytosol)
   Genes: NC_010628_1_6094270_6095085

6. 2,3,4,5-Tetrahydrodipicolinate:NADP+ oxidoreductase (rxn02929_c0), EC 1.17.1.8, 1.3.1.26
   H+ + NADPH + (2S,4S)-4-Hydroxy-2,3,4,5-tetrahydrodipicolinate => H2O + NADP + tetrahydrodipicolinate  (cytosol)
   Genes: NC_010628_1_6094270_6095085

Genes: NC_010628_1_7396983_7398266, NC_010628_1_5716472_5715216, NC_010628_1_992020_991031, NC_010628_1_990875_990015, NC_010628_1_6094270_6095085